Pentose phosphate pathway in Lentilactobacillus senioris DSM 24302 = JCM 17472
Subsystem of Lactobacillus senioris DSM 24302 = JCM 17472 (Tjmoutinho/Lactobacillus), a genome-scale metabolic model of Lentilactobacillus senioris DSM 24302 = JCM 17472. It holds 17 reactions and 19 genes.
The model file names no subsystems; reactions are grouped by the subsystem or pathway that their identifiers have in BiGG, VMH, KEGG or MetaCyc, so a group may be only a fragment of its pathway.

1. beta-D-Glucose:NAD+ 1-oxoreductase, EC 1.1.1.118, 1.1.1.47
   NAD + beta-D-Glucose <=> NADH + H+ + Gluconolactone  (cytosol)
   Genes: 1423802_._4_._peg_._436 or 1423802_._4_._peg_._436

2. beta-D-Glucose:NADP+ 1-oxoreductase, EC 1.1.1.119, 1.1.1.47
   NADP + beta-D-Glucose <=> NADPH + H+ + Gluconolactone  (cytosol)
   Genes: 1423802_._4_._peg_._436 or 1423802_._4_._peg_._436

3. ATP:D-ribose 5-phosphotransferase, EC 2.7.1.15
   ATP + D-Ribose <=> ADP + H+ + ribose-5-phosphate  (cytosol)
   Genes: 1423802_._4_._peg_._43

4. ATP:D-ribose-5-phosphate diphosphotransferase, EC 2.7.6.1
   ATP + ribose-5-phosphate <=> AMP + H+ + PRPP  (cytosol)
   Genes: 1423802_._4_._peg_._1077 or 1423802_._4_._peg_._46

5. D-Ribose 1,5-phosphomutase, EC 5.4.2.2, 5.4.2.7
   Ribose 1-phosphate <=> ribose-5-phosphate  (cytosol)
   Genes: (1423802_._4_._peg_._1504 or 1423802_._4_._peg_._778) or 1423802_._4_._peg_._727

6. ATP:2-dehydro-3-deoxy-D-gluconate 6-phosphotransferase, EC 2.7.1.178, 2.7.1.45
   ATP + 2-keto-3-deoxygluconate <=> ADP + H+ + 2-Keto-3-deoxy-6-phosphogluconate  (cytosol)
   Genes: 1423802_._4_._peg_._1484 or 1423802_._4_._peg_._961

7. ATP:(R)-glycerate 2-phosphotransferase, EC 2.7.1.-, 2.7.1.165, 2.7.1.31
   ATP + Glycerate <=> ADP + H+ + 2-Phospho-D-glycerate  (cytosol)
   Genes: 1423802_._4_._peg_._1166

8. 2-Deoxy-D-ribose 1-phosphate 1,5-phosphomutase, EC 5.4.2.7
   deoxyribose-1-phosphate <=> deoxyribose-5-phosphate  (cytosol)
   Genes: 1423802_._4_._peg_._1504 or 1423802_._4_._peg_._778

9. 2-deoxy-D-ribose-5-phosphate acetaldehyde-lyase (D-glyceraldehyde-3-phosphate-forming), EC 4.1.2.4
   deoxyribose-5-phosphate <=> Acetaldehyde + Glyceraldehyde3-phosphate  (cytosol)
   Genes: 1423802_._4_._peg_._779

10. Deoxyribokinase, EC 2.7.1.15
   ADP + H+ + deoxyribose-5-phosphate <=> ATP + Thyminose  (cytosol)
   Genes: 1423802_._4_._peg_._43

11. ATP:D-Gluconate 6-phosphotransferase, EC 2.7.1.12
   ATP + GLCN <=> ADP + H+ + 6-Phospho-D-gluconate  (cytosol)
   Genes: 1423802_._4_._peg_._773 or 1423802_._4_._peg_._773

12. 6-Phospho-D-gluconate:NADP+ 2-oxidoreductase (decarboxylating), EC 1.1.1.351, 1.1.1.44
   NADP + 6-Phospho-D-gluconate => NADPH + CO2 + D-Ribulose5-phosphate  (cytosol)
   Genes: 1423802_._4_._peg_._1000 or 1423802_._4_._peg_._1035

13. D-Ribulose-5-phosphate 3-epimerase, EC 5.1.3.1
   D-Ribulose5-phosphate <=> D-Xylulose5-phosphate  (cytosol)
   Genes: 1423802_._4_._peg_._614

14. D-Xylulose 5-phosphate D-glyceraldehyde-3-phosphate-lyase (adding phosphate; acetyl-phosphate-forming), EC 4.1.2.22, 4.1.2.9
   Phosphate + D-Xylulose5-phosphate => H2O + Glyceraldehyde3-phosphate + Acetylphosphate  (cytosol)
   Genes: 1423802_._4_._peg_._1011 or 1423802_._4_._peg_._1407

15. D-ribose-5-phosphate aldose-ketose-isomerase, EC 5.3.1.6
   D-Ribulose5-phosphate => ribose-5-phosphate  (cytosol)

16. beta-D-Glucose-6-phosphate:NADP+ 1-oxoreductase, EC 1.1.1.49
   NADP + beta-D-Glucose 6-phosphate <=> NADPH + H+ + 6-phospho-D-glucono-1-5-lactone  (cytosol)
   Genes: 1423802_._4_._peg_._1034

17. 6-Phospho-D-glucono-1,5-lactone lactonohydrolase, EC 3.1.1.31
   H2O + 6-phospho-D-glucono-1-5-lactone => H+ + 6-Phospho-D-gluconate  (cytosol)
   Genes: 1423802_._4_._peg_._933